EMBL GEMs Dialister pneumosintes F0677: Fatty Acid Degradation
Organism: Dialister pneumosintes F0677
3 reactions and 2 genes.
The model file names no subsystems; reactions are grouped by the subsystem or pathway that their identifiers have in BiGG, VMH, KEGG or MetaCyc, so a group may be only a fragment of its pathway.

- Crotonoyl-CoA + H+ + NADH → Butanoyl-CoA + NAD+ in the cytosol. Acyl-CoA dehydrogenase (butanoyl-CoA) (EC 1.3.99.2), encoded by WP_022514165.1.
- H+ + Trans-Hex-2-enoyl-CoA + NADH → Hexanoyl-CoA (n-C6:0CoA) + NAD+ in the cytosol. Acyl-CoA dehydrogenase (hexanoyl-CoA) (EC 1.3.1.44), encoded by WP_022514165.1.
- ATP + CoA + Tetradecanoate (n-C14:0) → AMP + Diphosphate + Tetradecanoyl-CoA (n-C14:0CoA) in the cytosol. Fatty acid  CoA ligase  tetradecanoate, encoded by WP_069177311.1.